Lactobacillus_mucosae (ChildrenGutMicrobialGEMs): Galactose metabolism
Organism: Limosilactobacillus mucosae
10 reactions.

reaction | equation | compartment | EC | gene rule | PMID
rxn00214: UDPglucose 4-epimerase | UDP-glucose ⇌ UDP-galactose | cyrosol | 5.1.3.2 | - | -
rxn00358: UDP-D-galactopyranose furanomutase | UDP-galactose ⇌ UDP-D-galacto-1,4-furanose | cyrosol | 5.4.99.9 | - | -
rxn00355: UTP:alpha-D-hexose-1-phosphate uridylyltransferase | UTP + D-Galactose 1-phosphate ⇌ PPi + UDP-galactose | cyrosol | 2.7.7.10 | - | -
rxn03838 | H2O + Manninotriose → Melibiose + Galactose | cyrosol | 3.2.1.22 | - | -
rxn00808: ATP:D-galactose 1-phosphotransferase | ATP + Galactose ⇌ ADP + D-Galactose 1-phosphate | cyrosol | 2.7.1.6 | - | -
rxn00817: alpha-D-Glucoside glucohydrolase | H2O + Melibiose ⇌ D-Glucose + Galactose | cyrosol | 3.2.1.20 | - | -
rxn02596: a-galactosidase (stachyose) | H2O + Stachyose → Melitose + Galactose | cyrosol | 3.2.1.22 | - | -
rxn01737: Raffinose fructohydrolase | H2O + Melitose → Melibiose + D-Fructose | cyrosol | 3.2.1.26 | - | -
rxn00818: Raffinose galactohydrolase | H2O + Melitose → Galactose + Sucrose | cyrosol | 3.2.1.22 | - | -
rxn00575: alpha-D-Glucoside glucohydrolase | H2O + Sucrose → D-Fructose + D-Glucose | cyrosol | 3.2.1.10 | - | -